Ether lipid metabolism in Bacillus cereus F837/76
Subsystem of Path2Models BMID000000140619, a genome-scale metabolic model of Bacillus cereus F837/76. It holds 2 reactions and 1 gene.
The model assigns no subsystems; reactions are grouped by the KEGG pathway of their KEGG reaction, so a group may be only a fragment of its pathway. Arrows are two-way because the pipeline did not curate directions.

- H(+) + phosphoethanolamine + 1-O-(alk-1-enyl)-2-O-acylglycerol <=> 1-(alk-1-enyl)-2-acyl-sn-glycero-3-phosphoethanolamine + H2O in the intracellular. Plasmenylethanolamine ethanolamine phosphohydrolase (EC 3.1.4.3), encoded by bcf_03465.
- H(+) + 1-(alk-1-enyl)-2-acyl-sn-glycero-3-phosphoethanolamine + CMP <=> 1-O-(alk-1-enyl)-2-O-acylglycerol + CDP-ethanolamine(1-) in the intracellular. R07384 (EC 2.7.8.1), encoded by bcf_03465.